EMBL GEMs Staphylococcus equorum KS1039: Glycerophospholipid metabolism
Organism: Staphylococcus equorum KS1039
58 reactions and 11 genes.
The model file names no subsystems; reactions are grouped by the subsystem or pathway that their identifiers have in BiGG, VMH, KEGG or MetaCyc, so a group may be only a fragment of its pathway.

- 2-Acyl-sn-glycero-3-phosphoethanolamine (n-C16:1) + ATP + Hexadecenoate (n-C16:1) → AMP + Phosphatidylethanolamine (dihexadec-9enoyl, n-C16:1) + Diphosphate in the cytosol. 2-acyl-glycerophospho-ethanolamine acyltransferase (n-C16:1), no gene assigned.
- 2-Acyl-sn-glycero-3-phosphoethanolamine (n-C18:1) + ATP + Octadecenoate (n-C18:1) → AMP + Phosphatidylethanolamine (dioctadec-11-enoyl, n-C18:1) + Diphosphate in the cytosol. 2-acyl-glycerophospho-ethanolamine acyltransferase (n-C18:1), no gene assigned.
- Dodecanoyl-ACP (n-C12:0ACP) + H+ + Phosphate → Acyl carrier protein + Dodecanoly-phosphate (n-C12:0) in the cytosol. Acyl-(acyl carrier protein):phosphate acyltransferase (C12:0), encoded by WP_002507886.1.
- Dodecanoly-phosphate (n-C12:0) + Glycerol 3-phosphate → 1-dodecanoyl-sn-glycerol 3-phosphate + H+ + Phosphate in the cytosol. Acyl-phosphate:glycerol-3-phosphate acyltransferase (C12:0), encoded by WP_031265905.1.
- 1-dodecanoyl-sn-glycerol 3-phosphate + Dodecanoyl-ACP (n-C12:0ACP) → Acyl carrier protein + 1,2-didodecanoyl-sn-glycerol 3-phosphate in the cytosol. 1-tetradecanoyl-sn-glycerol 3-phosphate O-acyltransferase (n-C12:0) (EC 2.3.1.51), no gene assigned.
- CTP + H+ + 1,2-didodecanoyl-sn-glycerol 3-phosphate → CDP-1,2-didodecanoylglycerol + Diphosphate in the cytosol. CDP-diacylglycerol synthetase (n-C12:0) (EC 2.7.7.41), encoded by WP_056935722.1.
- CDP-1,2-didodecanoylglycerol + L-Serine → CMP + H+ + Phosphatidylserine (didodecanoyl, n-C12:0) in the cytosol. Phosphatidylserine syntase (n-C12:0) (EC 2.7.8.8), no gene assigned.
- H+ + Phosphatidylserine (didodecanoyl, n-C12:0) → CO2 + Phosphatidylethanolamine (didodecanoyl, n-C12:0) in the cytosol. Phosphatidylserine decarboxylase (n-C12:0) (EC 4.1.1.65), no gene assigned.
- H+ + Phosphate + Cis-tetradec-7-enoyl-[acyl-carrier protein] (n-C14:1) → Acyl carrier protein + Tetradecanoyl-phosphate (n-C14:1) in the cytosol. Acyl-(acyl carrier protein):phosphate acyltransferase (C14:1), encoded by WP_002507886.1.
- H2O + Tetradecanoyl-phosphate (n-C14:1) → 2 H+ + Phosphate + Tetradecenoate (n-C14:1) in the cytosol. Acylphosphatase (C14:1), no gene assigned.
- 2-Acyl-sn-glycero-3-phosphoethanolamine (n-C14:1) + ATP + Tetradecenoate (n-C14:1) → AMP + Phosphatidylethanolamine (ditetradec-7-enoyl, n-C14:1) + Diphosphate in the cytosol. 2-acyl-glycerophospho-ethanolamine acyltransferase (n-C14:1), no gene assigned.
- H+ + Octadecanoyl-ACP (n-C18:0ACP) + Phosphate → Acyl carrier protein + Octadecanoyl-phosphate (n-C18:0) in the cytosol. Acyl-(acyl carrier protein):phosphate acyltransferase (C18:0), encoded by WP_002507886.1.
- Glycerol 3-phosphate + Octadecanoyl-phosphate (n-C18:0) → 1-octadecanoyl-sn-glycerol 3-phosphate + H+ + Phosphate in the cytosol. Acyl-phosphate:glycerol-3-phosphate acyltransferase (C18:0), encoded by WP_031265905.1.
- 1-octadecanoyl-sn-glycerol 3-phosphate + Octadecanoyl-ACP (n-C18:0ACP) → Acyl carrier protein + 1,2-dioctadecanoyl-sn-glycerol 3-phosphate in the cytosol. 1-octadecanoyl-sn-glycerol 3-phosphate O-acyltransferase (n-C18:0) (EC 2.3.1.51), no gene assigned.
- CTP + H+ + 1,2-dioctadecanoyl-sn-glycerol 3-phosphate → CDP-1,2-dioctadecanoylglycerol + Diphosphate in the cytosol. CDP-diacylglycerol synthetase (n-C18:0) (EC 2.7.7.41), encoded by WP_056935722.1.
- CDP-1,2-dioctadecanoylglycerol + Glycerol 3-phosphate → CMP + H+ + Phosphatidylglycerophosphate (dioctadecanoyl, n-C18:0) in the cytosol. Phosphatidylglycerol synthase (n-C18:0) (EC 2.7.8.5), no gene assigned.
- CDP-1,2-dioctadecanoylglycerol + L-Serine → CMP + H+ + Phosphatidylserine (dioctadecanoyl, n-C18:0) in the cytosol. Phosphatidylserine syntase (n-C18:0) (EC 2.7.8.8), no gene assigned.
- H+ + Phosphatidylserine (dioctadecanoyl, n-C18:0) → CO2 + Phosphatidylethanolamine (dioctadecanoyl, n-C18:0) in the cytosol. Phosphatidylserine decarboxylase (n-C18:0) (EC 4.1.1.65), no gene assigned.
- 1,2-Diacyl-sn-glycerol (didodecanoyl, n-C12:0) + ATP → ADP + H+ + 1,2-didodecanoyl-sn-glycerol 3-phosphate in the cytosol. Diacylglycerol kinase (n-C12:0), encoded by WP_002507193.1.
- 1,2-Diacyl-sn-glycerol (ditetradec-7-enoyl, n-C14:1) + ATP → ADP + H+ + 1,2-ditetradec-7-enoyl-sn-glycerol 3-phosphate in the cytosol. Diacylglycerol kinase (n-C14:1), encoded by WP_002507193.1.
- 1,2-Diacyl-sn-glycerol (dihexadecanoyl, n-C16:0) + ATP → ADP + H+ + 1,2-dihexadecanoyl-sn-glycerol 3-phosphate in the cytosol. Diacylglycerol kinase (n-C16:0) (EC 2.7.1.107), encoded by WP_002507193.1.
- CTP + H+ + 1,2-dihexadecanoyl-sn-glycerol 3-phosphate → CDP-1,2-dihexadecanoylglycerol + Diphosphate in the cytosol. CDP-diacylglycerol synthetase (n-C16:0) (EC 2.7.7.41), encoded by WP_056935722.1.
- CDP-1,2-dihexadecanoylglycerol + Myo-Inositol → CMP + H+ + Phosphatidyl 1D myo inositol in the cytosol. CDPPT160, no gene assigned.
- CDP-1,2-dihexadecanoylglycerol + L-Serine → CMP + H+ + Phosphatidylserine (dihexadecanoyl, n-C16:0) in the cytosol. Phosphatidylserine syntase (n-C16:0) (EC 2.7.8.8), no gene assigned.
- H+ + Phosphatidylserine (dihexadecanoyl, n-C16:0) → CO2 + Phosphatidylethanolamine (dihexadecanoyl, n-C16:0) in the cytosol. Phosphatidylserine decarboxylase (n-C16:0) (EC 4.1.1.65), no gene assigned.
- 1,2-Diacyl-sn-glycerol (dioctadecanoyl, n-C18:0) + ATP → ADP + H+ + 1,2-dioctadecanoyl-sn-glycerol 3-phosphate in the cytosol. Diacylglycerol kinase (n-C18:0), encoded by WP_002507193.1.
- Sn-Glycero-3-phospho-1-inositol + H2O → Glycerol 3-phosphate + H+ + Myo-Inositol in the cytosol. Glycerophosphodiester phosphodiesterase (Glycerophosphoinositol) (EC 3.1.4.44), encoded by WP_002507335.1 or WP_056935413.1 or WP_056935469.1 or WP_056936008.1.
- Dodecanoyl-ACP (n-C12:0ACP) + Glycerol 3-phosphate → 1-dodecanoyl-sn-glycerol 3-phosphate + Acyl carrier protein in the cytosol. Glycerol-3-phosphate acyltransferase (C12:0) (EC 2.3.1.15), encoded by WP_002507886.1.
- Glycerol 3-phosphate + Myristoyl-ACP (n-C14:0ACP) → 1-tetradecanoyl-sn-glycerol 3-phosphate + Acyl carrier protein in the cytosol. Glycerol-3-phosphate acyltransferase (C14:0) (EC 2.3.1.15), encoded by WP_002507886.1.
- 1-tetradecanoyl-sn-glycerol 3-phosphate + Myristoyl-ACP (n-C14:0ACP) → Acyl carrier protein + 1,2-ditetradecanoyl-sn-glycerol 3-phosphate in the cytosol. 1-tetradecanoyl-sn-glycerol 3-phosphate O-acyltransferase (n-C14:0) (EC 2.3.1.51), no gene assigned.
- CTP + H+ + 1,2-ditetradecanoyl-sn-glycerol 3-phosphate → CDP-1,2-ditetradecanoylglycerol + Diphosphate in the cytosol. CDP-diacylglycerol synthetase (n-C14:0) (EC 2.7.7.41), encoded by WP_056935722.1.
- CDP-1,2-ditetradecanoylglycerol + L-Serine → CMP + H+ + Phosphatidylserine (ditetradecanoyl, n-C14:0) in the cytosol. Phosphatidylserine syntase (n-C14:0), no gene assigned.
- H+ + Phosphatidylserine (ditetradecanoyl, n-C14:0) → CO2 + Phosphatidylethanolamine (ditetradecanoyl, n-C14:0) in the cytosol. Phosphatidylserine decarboxylase (n-C14:0), no gene assigned.
- Glycerol 3-phosphate + Palmitoyl-ACP (n-C16:0ACP) → 1-hexadecanoyl-sn-glycerol 3-phosphate + Acyl carrier protein in the cytosol. Glycerol-3-phosphate acyltransferase (C16:0) (EC 2.3.1.15), encoded by WP_002507886.1 or WP_031265905.1.
- 1-hexadecanoyl-sn-glycerol 3-phosphate + Palmitoyl-ACP (n-C16:0ACP) → Acyl carrier protein + 1,2-dihexadecanoyl-sn-glycerol 3-phosphate in the cytosol. 1-hexadecanoyl-sn-glycerol 3-phosphate O-acyltransferase (n-C16:0) (EC 2.3.1.51), no gene assigned.
- Glycerol 3-phosphate + Octadecanoyl-ACP (n-C18:0ACP) → 1-octadecanoyl-sn-glycerol 3-phosphate + Acyl carrier protein in the cytosol. Glycerol-3-phosphate acyltransferase (C18:0) (EC 2.3.1.15), encoded by WP_002507886.1 or WP_031265905.1.
- 2-dodecanoyl-sn-glycerol 3-phosphate + H2O → Dodecanoate (n-C12:0) + Glycerol 3-phosphate + 2 H+ in the cytosol. Lysophospholipase L2 (2-acylglycerophosphotidate, n-C12:0) (EC 3.1.1.5), encoded by WP_056935584.1.
- 2-Acyl-sn-glycero-3-phosphoethanolamine (n-C12:0) + H2O → Dodecanoate (n-C12:0) + Sn-Glycero-3-phosphoethanolamine + H+ in the cytosol. Lysophospholipase L2 (2-acylglycerophosphoethanolamine, n-C12:0), encoded by WP_056935584.1.
- Sn-Glycero-3-phosphoethanolamine + H2O → Ethanolamine + Glycerol 3-phosphate + H+ in the cytosol. Glycerophosphodiester phosphodiesterase (Glycerophosphoethanolamine) (EC 3.1.4.46), encoded by WP_002507335.1 or WP_056935413.1 or WP_056935469.1 or WP_056935483.1 or WP_056936008.1.
- 2-Acyl-sn-glycero-3-phosphoethanolamine (n-C14:0) + H2O → Sn-Glycero-3-phosphoethanolamine + H+ + Tetradecanoate (n-C14:0) in the cytosol. Lysophospholipase L2 (2-acylglycerophosphoethanolamine, n-C14:0), encoded by WP_056935584.1.
- 2-Acyl-sn-glycero-3-phosphoethanolamine (n-C14:0) + ATP + Tetradecanoate (n-C14:0) → AMP + Phosphatidylethanolamine (ditetradecanoyl, n-C14:0) + Diphosphate in the cytosol. 2-acyl-glycerophospho-ethanolamine acyltransferase (n-C14:0), no gene assigned.
- 2-Acyl-sn-glycero-3-phosphoethanolamine (n-C16:0) + H2O → Sn-Glycero-3-phosphoethanolamine + H+ + Hexadecanoate (n-C16:0) in the cytosol. Lysophospholipase L2 (2-acylglycerophosphoethanolamine, n-C16:0) (EC 3.1.1.5), encoded by WP_002508217.1 or WP_056935584.1.
- 2-Acyl-sn-glycero-3-phosphoethanolamine (n-C18:0) + H2O → Sn-Glycero-3-phosphoethanolamine + H+ + Octadecanoate (n-C18:0) in the cytosol. Lysophospholipase L2 (2-acylglycerophosphoethanolamine, n-C18:0) (EC 3.1.1.5), encoded by WP_002508217.1 or WP_056935584.1.
- 2-Acyl-sn-glycero-3-phosphoglycerol (n-C18:0) + H2O → Glycerophosphoglycerol + H+ + Octadecanoate (n-C18:0) in the cytosol. Lysophospholipase L2 (2-acylglycerophosphoglycerol, n-C18:0), encoded by WP_056935584.1.
- Glycerophosphoglycerol + H2O → Glycerol + Glycerol 3-phosphate + H+ in the cytosol. Glycerophosphodiester phosphodiesterase (Glycerophosphoglycerol) (EC 3.1.4.46), encoded by WP_002507335.1 or WP_056935413.1 or WP_056935469.1 or WP_056935483.1 or WP_056936008.1.
- H2O + 1,2-didodecanoyl-sn-glycerol 3-phosphate → 1,2-Diacyl-sn-glycerol (didodecanoyl, n-C12:0) + Phosphate in the periplasm. Phosphatidate phosphatase (periplasmic, n-C12:0), no gene assigned.
- H2O + 1,2-ditetradec-7-enoyl-sn-glycerol 3-phosphate → 1,2-Diacyl-sn-glycerol (ditetradec-7-enoyl, n-C14:1) + Phosphate in the periplasm. Phosphatidate phosphatase (periplasmic, n-C14:1), no gene assigned.
- H2O + 1,2-dioctadecanoyl-sn-glycerol 3-phosphate → 1,2-Diacyl-sn-glycerol (dioctadecanoyl, n-C18:0) + Phosphate in the periplasm. Phosphatidate phosphatase (periplasmic, n-C18:0), no gene assigned.
- H2O + Phosphatidylglycerophosphate (dioctadecanoyl, n-C18:0) → Phosphatidylglycerol (dioctadecanoyl, n-C18:0) + Phosphate in the periplasm. Phosphatidylglycerol phosphate phosphatase (periplasm, n-C18:0) (EC 3.1.3.27), no gene assigned.
- H2O + Phosphatidylglycerol (dioctadecanoyl, n-C18:0) → 2-Acyl-sn-glycero-3-phosphoglycerol (n-C18:0) + H+ + Octadecanoate (n-C18:0) in the periplasm. Phospholipase A1 (phosphatidylglycerol, n-C18:0) (periplasm), no gene assigned.
- H2O + 1,2-didodecanoyl-sn-glycerol 3-phosphate → 2-dodecanoyl-sn-glycerol 3-phosphate + Dodecanoate (n-C12:0) in the periplasm. Phospholipase A1 (phosphatidate, n-C12:0) (periplasm) (EC 3.1.1.32), no gene assigned.
- H2O + Phosphatidylethanolamine (didodecanoyl, n-C12:0) → 2-Acyl-sn-glycero-3-phosphoethanolamine (n-C12:0) + Dodecanoate (n-C12:0) + H+ in the periplasm. Phospholipase A1 (phosphatidylethanolamine, n-C12:0) (periplasm), no gene assigned.
- H2O + Phosphatidylethanolamine (ditetradecanoyl, n-C14:0) → 2-Acyl-sn-glycero-3-phosphoethanolamine (n-C14:0) + H+ + Tetradecanoate (n-C14:0) in the periplasm. Phospholipase A1 (phosphatidylethanolamine, n-C14:0) (periplasm), no gene assigned.
- H2O + Phosphatidylethanolamine (ditetradec-7-enoyl, n-C14:1) → 2-Acyl-sn-glycero-3-phosphoethanolamine (n-C14:1) + H+ + Tetradecenoate (n-C14:1) in the periplasm. Phospholipase A1 (phosphatidylethanolamine, n-C14:1) (periplasm), no gene assigned.
- H2O + Phosphatidylethanolamine (dihexadecanoyl, n-C16:0) → 2-Acyl-sn-glycero-3-phosphoethanolamine (n-C16:0) + H+ + Hexadecanoate (n-C16:0) in the periplasm. Phospholipase A1 (phosphatidylethanolamine, n-C16:0) (periplasm) (EC 3.1.1.32), no gene assigned.
- H2O + Phosphatidylethanolamine (dihexadec-9enoyl, n-C16:1) → 2-Acyl-sn-glycero-3-phosphoethanolamine (n-C16:1) + H+ + Hexadecenoate (n-C16:1) in the periplasm. Phospholipase A1 (phosphatidylethanolamine, n-C16:1) (periplasm), no gene assigned.
- H2O + Phosphatidylethanolamine (dioctadecanoyl, n-C18:0) → 2-Acyl-sn-glycero-3-phosphoethanolamine (n-C18:0) + H+ + Octadecanoate (n-C18:0) in the periplasm. Phospholipase A1 (phosphatidylethanolamine, n-C18:0) (periplasm) (EC 3.1.1.32), no gene assigned.
- H2O + Phosphatidylethanolamine (dioctadec-11-enoyl, n-C18:1) → 2-Acyl-sn-glycero-3-phosphoethanolamine (n-C18:1) + H+ + Octadecenoate (n-C18:1) in the periplasm. Phospholipase A1 (phosphatidylethanolamine, n-C18:1) (periplasm), no gene assigned.